One subsystem of Trypanosoma cruzi Dm28c_GCA_003177105.1.seed (wupeng1998/PEAR), a genome-scale metabolic model of Trypanosoma cruzi Dm28c: 13 reactions and 8 genes.
The model file names no subsystems; reactions are grouped by the subsystem or pathway that their identifiers have in BiGG, VMH, KEGG or MetaCyc, so a group may be only a fragment of its pathway.

1. Hexanoyl-CoA:acetyl-CoA C-acyltransferase, EC 2.3.1.16
   Acetyl-CoA + Hexanoyl-CoA <-> CoA + 3-Oxooctanoyl-CoA  (cytosol)
   Genes: PWU85887.1 or PWU86215.1 or PWU91329.1

2. (S)-Hydroxydecanoyl-CoA hydro-lyase, EC 4.2.1.17, 4.2.1.74
   (S)-Hydroxydecanoyl-CoA <-> H2O + (2E)-Decenoyl-CoA  (cytosol)
   Genes: PWU99872.1 or PWU90448.1 or PWU90005.1

3. (S)-3-Hydroxydodecanoyl-CoA hydro-lyase, EC 4.2.1.17, 4.2.1.74
   (S)-3-Hydroxydodecanoyl-CoA <-> H2O + (2E)-Dodecenoyl-CoA  (cytosol)
   Genes: PWU99872.1 or PWU90448.1 or PWU90005.1

4. (S)-3-Hydroxyhexadecanoyl-CoA hydro-lyase, EC 4.2.1.17, 4.2.1.74
   (S)-3-Hydroxyhexadecanoyl-CoA <-> H2O + (2E)-Hexadecenoyl-CoA  (cytosol)
   Genes: PWU99872.1 or PWU90448.1 or PWU90005.1

5. Octanoyl-CoA:acetyl-CoA C-acyltransferase, EC 2.3.1.16
   Acetyl-CoA + Octanoyl-CoA <-> CoA + 3-Oxodecanoyl-CoA  (cytosol)
   Genes: PWU85887.1 or PWU86215.1 or PWU91329.1 or PWU85887.1 or PWU86215.1 or PWU91329.1

6. myristoyl-CoA:acetylCoA C-myristoyltransferase, EC 2.3.1.155, 2.3.1.16
   Acetyl-CoA + Myristoyl-CoA <-> CoA + 3-Oxopalmitoyl-CoA  (cytosol)
   Genes: PWU85887.1 or PWU86215.1 or PWU91329.1

7. (S)-Hydroxyoctanoyl-CoA hydro-lyase, EC 4.2.1.17, 4.2.1.74
   (S)-Hydroxyoctanoyl-CoA <-> H2O + (2E)-Octenoyl-CoA  (cytosol)
   Genes: PWU99872.1 or PWU90448.1 or PWU90005.1

8. Decanoyl-CoA:acetyl-CoA C-acyltransferase, EC 2.3.1.16
   Acetyl-CoA + Decanoyl-CoA <-> CoA + 3-Oxododecanoyl-CoA  (cytosol)
   Genes: PWU85887.1 or PWU86215.1 or PWU91329.1 or PWU85887.1 or PWU86215.1 or PWU91329.1

9. (S)-Hydroxyhexanoyl-CoA:NAD+ oxidoreductase, EC 1.1.1.211, 1.1.1.35
   NAD + (S)-Hydroxyhexanoyl-CoA <-> NADH + H+ + 3-Oxohexanoyl-CoA  (cytosol)
   Genes: PWU89720.1 or PWU90448.1 or PWU85631.1 or PWU99872.1

10. butanoyl-CoA:acetyl-CoA C-butanoyltransferase, EC 2.3.1.16, 2.3.1.9
   Acetyl-CoA + Butyryl-CoA <-> CoA + 3-Oxohexanoyl-CoA  (cytosol)
   Genes: PWU85887.1 or PWU86215.1 or PWU91329.1 or PWU85887.1 or PWU86215.1 or PWU91329.1

11. (S)-3-Hydroxytetradecanoyl-CoA hydro-lyase, EC 4.2.1.17, 4.2.1.74
   (S)-3-Hydroxytetradecanoyl-CoA <-> H2O + (2E)-Tetradecenoyl-CoA  (cytosol)
   Genes: PWU99872.1 or PWU90448.1 or PWU90005.1

12. (S)-Hydroxyhexanoyl-CoA hydro-lyase, EC 4.2.1.-, 4.2.1.17, 4.2.1.74
   (S)-Hydroxyhexanoyl-CoA <-> H2O + (2E)-Hexenoyl-CoA  (cytosol)
   Genes: PWU99872.1 or PWU90448.1 or PWU90005.1

13. Lauroyl-CoA:acetyl-CoA C-acyltransferase, EC 2.3.1.16
   Acetyl-CoA + Lauroyl-CoA <-> CoA + 3-Oxotetradecanoyl-CoA  (cytosol)
   Genes: PWU85887.1 or PWU86215.1 or PWU91329.1 or PWU85887.1 or PWU86215.1 or PWU91329.1

Subsystem: Fatty acid elongation